A KEGG organism pathway
Organism: Mycobacterium tuberculosis variant bovis BCG ATCC 35743 (Prokaryotes > Bacteria > Actinomycetota > Mycobacterium)
Derived from the reference map by orthology, which does not show that the pathway is active here.
Only part of this genome's gene assignments is listed here.

Genes
BCGT_2614: Polyribonucleotide nucleotidyltransferase [K00962; EC 2.7.7.8]
BCGT_2438: Crossover junction endodeoxyribonuclease RuvC [K01159; EC 3.1.21.10]
BCGT_3849: Replicative DNA helicase [K02314; EC 5.6.2.3]
BCGT_2176: DNA primase [K02316; EC 2.7.7.101]
BCGT_1442: DNA polymerase I [K02335; EC 2.7.7.7]
BCGT_1375: DNA polymerase III alpha subunit [K02337; EC 2.7.7.7]
BCGT_3790: DNA polymerase III beta subunit [K02338; EC 2.7.7.7]
BCGT_2242: DNA polymerase III delta subunit [K02340; EC 2.7.7.7]
BCGT_3502: DNA polymerase III delta prime subunit [K02341; EC 2.7.7.7]
BCGT_2010: DNA polymerase III epsilon subunit [K02342; EC 2.7.7.7]
BCGT_3573: DNA polymerase III epsilon subunit [K02342; EC 2.7.7.7]
BCGT_3583: DNA polymerase III subunits gamma and tau [K02343; EC 2.7.7.7]
BCGT_2437: holliday junction DNA helicase RuvA [K03550]
BCGT_2436: Holliday junction DNA helicase RuvB [K03551; EC 5.6.2.4]
BCGT_2566: recombination protein RecA [K03553]
BCGT_0416: Exodeoxyribonuclease V alpha chain [K03581; EC 3.1.11.5]
BCGT_0417: Exodeoxyribonuclease V beta chain [K03582; EC 3.1.11.5]
BCGT_2186: DNA repair protein RecO (recombination protein O) [K03584]
BCGT_3791: DNA replication and repair protein RecF [K03629]
BCGT_1510: DNA repair protein RecN (Recombination protein N) [K03631]
BCGT_2813: ATP-dependent DNA helicase RecG [K03655; EC 5.6.2.4]
BCGT_0761: ATP-dependent DNA helicase UvrD/PcrA [K03657; EC 5.6.2.4]
BCGT_3062: ATP-dependent DNA helicase UvrD/PcrA, actinomycete-like protein [K03657; EC 5.6.2.4]
BCGT_3066: ATP-dependent DNA helicase [K03657; EC 5.6.2.4]
BCGT_3577: recombination protein RecR [K06187]

The pathway described above: Homologous recombination - Mycobacterium tuberculosis variant bovis BCG ATCC 35743
KEGG pathway mbx03440
Class: Genetic Information Processing > Replication and repair

Homologous recombination (HR) is essential for the accurate repair of DNA double-strand breaks (DSBs), potentially lethal lesions. HR takes place in the late S-G2 phase of the cell cycle and involves the generation of a single-stranded region of DNA, followed by strand invasion, formation of a Holliday junction, DNA synthesis using the intact strand as a template, branch migration and resolution. It is investigated that RecA/Rad51 family proteins play a central role. The breast cancer susceptibility protein Brca2 and the RecQ helicase BLM (Bloom syndrome mutated) are tumor suppressors that maintain genome integrity, at least in part, through HR.
